Butanoate metabolism in Clostridium sp. SS2/1
Subsystem of AGORA 1.03 Clostridium sp. SS2/1, a genome-scale metabolic model of Clostridium sp. SS2/1. It holds 8 reactions and 8 genes.

- crotonoyl-CoA(4-) + H+ + NADH → Butanoyl-CoA + NAD+ in the cytosol. acyl-CoA dehydrogenase (butanoyl-CoA), encoded by 411484.7.peg.1375 or 411484.7.peg.2586 or 411484.7.peg.2687 or 411484.7.peg.2930 or 411484.7.peg.2938.
- acetoacetate + Butanoyl-CoA ⇌ Acetoacetyl-CoA + butyrate in the cytosol. butyrate---acetoacetate CoA-transferase, encoded by 411484.7.peg.201.
- Acetoacetyl-CoA + acetate ⇌ acetoacetate + Acetyl-CoA in the cytosol. Acetyl-CoA:acetoacetyl-CoA transferase, reversible, encoded by 411484.7.peg.2936.
- Acetoacetyl-CoA + H+ + NADPH → (S)-3-hydroxybutanoyl-CoA(4-) + NADP+ in the cytosol. acetoacetyl-CoA reductase reversible, encoded by 411484.7.peg.1376.
- (S)-3-hydroxybutanoyl-CoA(4-) ⇌ (R)-3-hydroxybutanoyl-CoA(4-) in the cytosol. (S)-3-Hydroxybutanoyl-coa[c] 3-epimerase, no gene assigned.
- acetate + Butanoyl-CoA → Acetyl-CoA + butyrate in the cytosol. Butyryl-CoA:acetate CoA-transferase, no gene assigned.
- crotonoyl-CoA(4-) + Oxidized ferredoxin + 2 H+ + 2 NADH ⇌ Butanoyl-CoA + Reduced ferredoxin + 2 NAD+ in the cytosol. Conversion of crotonoyl-CoA to butyryl-CoA by Bcd-Etf complex, no gene assigned.
- Reduced ferredoxin [cytosol] + NAD+ [cytosol] ⇌ Oxidized ferredoxin [cytosol] + H+ [extracellular space] + NADH [cytosol]. Ferredoxin:NAD oxidoreductase, generating a proton motive force, no gene assigned.